Path2Models BMID000000140621: Glucosinolate biosynthesis
Organism: Azorhizobium caulinodans (strain ATCC 43989 / DSM 5975 / ORS 571)
3 reactions and 3 genes.
The model assigns no subsystems; reactions are grouped by the KEGG pathway of their KEGG reaction, so a group may be only a fragment of its pathway. Arrows are two-way because the pipeline did not curate directions.

1. L-Valine:2-oxoglutarate aminotransferase (MNXR32586_i), EC 2.6.1.42, 2.6.1.6
   3-methyl-2-oxobutanoate + L-glutamate <-> L-valine zwitterion + 2-oxoglutarate  (intracellular)
   Genes: AZC_1597 or AZC_3972 or MetaCyc_GJF3_4019_MONOMER
   KEGG R01214

2. L-Isoleucine:2-oxoglutarate aminotransferase (MNXR31743_i), EC 2.6.1.42, 2.6.1.67
   2-oxoglutarate + L-isoleucine zwitterion <-> (S)-3-methyl-2-oxovalerate + L-glutamate  (intracellular)
   Genes: AZC_1597 or AZC_3972 or MetaCyc_GJF3_4019_MONOMER
   KEGG R02199

3. L-Leucine:2-oxoglutarate aminotransferase (MNXR31792_i), EC 2.6.1.42, 2.6.1.6, 2.6.1.67
   4-methyl-2-oxopentanoate + L-glutamate <-> L-leucine zwitterion + 2-oxoglutarate  (intracellular)
   Genes: AZC_1597 or AZC_3972 or MetaCyc_GJF3_4019_MONOMER
   KEGG R01090

Genes: AZC_1597, AZC_3972, MetaCyc_GJF3_4019_MONOMER